iJN739 (federatedcloud/DouglasMetabolicModels): Pantothenate and CoA Biosynthesis
Organism: an organism or community that the file does not name
13 reactions and 14 genes.

- H + 2 Pyruvate => CO2 + S 2 Acetolactate in the cytoplasm. acetolactate synthase (EC 2.2.1.6), encoded by Pput_4543 and Pput_4544. PMID 18793442.
- R 2 3 Dihydroxy 3 methylbutanoate => H2O + 3 Methyl 2 oxobutanoate in the cytoplasm. dihydroxy acid dehydratase 2 3 dihydroxy 3 methylbutanoate (EC 4.2.1.9), encoded by Pput_5002. PMID 18793442.
- H2O + 3 Methyl 2 oxobutanoate + 5 10 Methylenetetrahydrofolate => 5 6 7 8 Tetrahydrofolate + 2_Dehydropantoate in the cytoplasm. 3 methyl 2 oxobutanoate hydroxymethyltransferase (EC 2.1.2.11), encoded by Pput_4564. PMID 18793442.
- H + Nicotinamide adenine dinucleotide phosphate reduced + 2_Dehydropantoate => Nicotinamide adenine dinucleotide phosphate + R Pantoate in the cytoplasm. 2 dehydropantoate 2 reductase (EC 1.1.1.169), encoded by Pput_4373 or Pput_3445 or Pput_2695. PMID 18793442.
- ATP + R Pantoate + beta_Alanine => H + AMP + Diphosphate + R Pantothenate in the cytoplasm. pantothenate synthase (EC 6.3.2.1), encoded by Pput_4565. PMID 18793442.
- ATP + R Pantothenate => H + ADP + D 4 Phosphopantothenate in the cytoplasm. pantothenate kinase (EC 2.7.1.33), encoded by Pput_0471. PMID 18793442.
- CTP + L_Cysteine + D 4 Phosphopantothenate => H + Phosphate + CDP + N R 4 Phosphopantothenoyl L cysteine in the cytoplasm. phosphopantothenate cysteine ligase (EC 6.3.2.5), encoded by Pput_5195. PMID 18793442.
- H + N R 4 Phosphopantothenoyl L cysteine => CO2 + Pantetheine 4 phosphate in the cytoplasm. phosphopantothenoylcysteine decarboxylase (EC 4.1.1.36), encoded by Pput_5195. PMID 18793442.
- H + ATP + Pantetheine 4 phosphate <=> Diphosphate + Dephospho_CoA in the cytoplasm. pantetheine phosphate adenylyltransferase, encoded by Pput_4997. PMID 18793442.
- ATP + Dephospho_CoA => H + ADP + Coenzyme_A in the cytoplasm. dephospho CoA kinase (EC 2.7.1.24), encoded by Pput_0672. PMID 18793442.
- Nicotinamide adenine dinucleotide phosphate + 5 6 dihydrouracil <=> H + Nicotinamide adenine dinucleotide phosphate reduced + Uracil in the cytoplasm. dihydrouracil dehydrogenase NADP (EC 1.3.1.2), encoded by Pput_1800. PMID 18793442.
- H2O + 5 6 dihydrouracil => H + N Carbamoyl beta alanine in the cytoplasm. dihydropyrimidinase 5 6 dihydrouracil (EC 3.5.2.2), no gene assigned.
- 2 H + H2O + N Carbamoyl beta alanine => CO2 + Ammonium + beta_Alanine in the cytoplasm. b ureidopropionase (EC 3.5.1.6), encoded by Pput_0654. PMID 18793442.

Genes: Pput_4543, Pput_4544, Pput_5002, Pput_0672, Pput_4373, Pput_3445, Pput_2695, Pput_1800, Pput_4564, Pput_4565, Pput_0471, Pput_5195, Pput_4997, Pput_0654